workspaceWorkingMsiModel25Aug (franciscozorrilla/Chalmers-iGEM2018): Pool reactions (part 1 of 2)
Organism: an organism or community that the file does not name
43 reactions and 19 genes.

- 1-acylglycerol-VLDL pool + H2O => fatty acid-LD-TG1 pool + glycerol in the system. HMR_0010 (EC 3.1.1.23), encoded by MGLL or ABHD12 or ABHD6.
- fatty acid-LD-TG1 pool => 0.0001 (10Z)-heptadecenoic acid + 0.0001 (11Z,14Z)-eicosadienoic acid + 0.0001 (11Z,14Z,17Z)-eicosatrienoic acid + 0.0001 (13Z)-eicosenoic acid + 0.0001 (13Z)-octadecenoic acid + 0.0001 (13Z,16Z)-docosadienoic acid + 0.0001 (4Z,7Z,10Z,13Z,16Z)-DPA + 0.0001 (6Z,9Z)-octadecadienoic acid + 0.0001 (6Z,9Z,12Z,15Z,18Z)-TPA + 0.0001 (6Z,9Z,12Z,15Z,18Z,21Z)-THA + 0.0001 (7Z)-octadecenoic acid + 0.0001 (7Z)-tetradecenoic acid + 0.0001 (9E)-tetradecenoic acid + 0.0001 (9Z,12Z,15Z,18Z)-TTA + 0.0001 (9Z,12Z,15Z,18Z,21Z)-TPA + 0.0001 10,13,16,19-docosatetraenoic acid + 0.0001 10,13,16-docosatriynoic acid + 0.0001 12,15,18,21-tetracosatetraenoic acid + 0.0001 13,16,19-docosatrienoic acid + 0.0001 7-palmitoleic acid + 0.0001 8,11-eicosadienoic acid + 0.0001 9-eicosenoic acid + 0.0001 9-heptadecylenic acid + 0.0001 adrenic acid + 0.0024 arachidonate + 0.0001 behenic acid + 0.0001 cerotic acid + 0.0001 cis-cetoleic acid + 0.0001 cis-erucic acid + 0.0001 cis-gondoic acid + 0.0208 cis-vaccenic acid + 0.0005 DHA + 0.0013 dihomo-gamma-linolenate + 0.0017 DPA + 0.0001 eicosanoate + 0.0001 elaidate + 0.0013 EPA + 0.0048 gamma-linolenate + 0.0001 henicosanoic acid + 0.0001 lauric acid + 0.0001 lignocerate + 0.0741 linoleate + 0.0037 linolenate + 0.0001 margaric acid + 0.0001 mead acid + 0.0096 myristic acid + 0.0001 nervonic acid + 0.0001 nonadecylic acid + 0.122 oleate + 0.0001 omega-3-arachidonic acid + 0.64 palmitate + 0.0286 palmitolate + 0.0001 pentadecylic acid + 0.0001 physeteric acid + 0.082 stearate + 0.0028 stearidonic acid + 0.0001 tricosanoic acid + 0.0001 tridecylic acid + 0.0001 ximenic acid in the system. HMR_0685, no gene assigned.
- fatty acid-LD-PC pool <=> 0.0005 (10Z)-heptadecenoic acid + 0.0005 (11Z,14Z)-eicosadienoic acid + 0.0005 (11Z,14Z,17Z)-eicosatrienoic acid + 0.0005 (13Z)-eicosenoic acid + 0.0005 (13Z)-octadecenoic acid + 0.0005 (13Z,16Z)-docosadienoic acid + 0.0039 (4Z,7Z,10Z,13Z,16Z)-DPA + 0.0005 (6Z,9Z)-octadecadienoic acid + 0.0005 (6Z,9Z,12Z,15Z,18Z)-TPA + 0.0005 (6Z,9Z,12Z,15Z,18Z,21Z)-THA + 0.0005 (7Z)-octadecenoic acid + 0.0005 (7Z)-tetradecenoic acid + 0.0005 (9E)-tetradecenoic acid + 0.0005 (9Z,12Z,15Z,18Z)-TTA + 0.0005 (9Z,12Z,15Z,18Z,21Z)-TPA + 0.0005 10,13,16,19-docosatetraenoic acid + 0.0005 10,13,16-docosatriynoic acid + 0.0005 12,15,18,21-tetracosatetraenoic acid + 0.0005 13,16,19-docosatrienoic acid + 0.0005 7-palmitoleic acid + 0.0005 8,11-eicosadienoic acid + 0.0005 9-eicosenoic acid + 0.0005 9-heptadecylenic acid + 0.0011 adrenic acid + 0.0709 arachidonate + 0.0005 behenic acid + 0.0005 cerotic acid + 0.0005 cis-cetoleic acid + 0.0005 cis-erucic acid + 0.0005 cis-gondoic acid + 0.0271 cis-vaccenic acid + 0.0252 DHA + 0.0228 dihomo-gamma-linolenate + 0.0056 DPA + 0.0005 eicosanoate + 0.0005 elaidate + 0.0109 EPA + 0.0036 gamma-linolenate + 0.0005 henicosanoic acid + 0.0005 lauric acid + 0.0005 lignocerate + 0.2479 linoleate + 0.0047 linolenate + 0.0005 margaric acid + 0.0005 mead acid + 0.0054 myristic acid + 0.0005 nervonic acid + 0.0005 nonadecylic acid + 0.1143 oleate + 0.0178 omega-3-arachidonic acid + 0.2781 palmitate + 0.0105 palmitolate + 0.0005 pentadecylic acid + 0.0005 physeteric acid + 0.1271 stearate + 0.0026 stearidonic acid + 0.0005 tricosanoic acid + 0.0005 tridecylic acid + 0.0005 ximenic acid in the system. HMR_0688, no gene assigned.
- fatty acid-LD-SM pool <=> 0.002 (10Z)-heptadecenoic acid + 0.002 (11Z,14Z)-eicosadienoic acid + 0.002 (11Z,14Z,17Z)-eicosatrienoic acid + 0.002 (13Z)-eicosenoic acid + 0.002 (13Z)-octadecenoic acid + 0.002 (13Z,16Z)-docosadienoic acid + 0.002 (4Z,7Z,10Z,13Z,16Z)-DPA + 0.002 (6Z,9Z)-octadecadienoic acid + 0.002 (6Z,9Z,12Z,15Z,18Z)-TPA + 0.002 (6Z,9Z,12Z,15Z,18Z,21Z)-THA + 0.002 (7Z)-octadecenoic acid + 0.002 (7Z)-tetradecenoic acid + 0.002 (9E)-tetradecenoic acid + 0.002 (9Z,12Z,15Z,18Z)-TTA + 0.002 (9Z,12Z,15Z,18Z,21Z)-TPA + 0.002 10,13,16,19-docosatetraenoic acid + 0.002 10,13,16-docosatriynoic acid + 0.002 12,15,18,21-tetracosatetraenoic acid + 0.002 13,16,19-docosatrienoic acid + 0.002 7-palmitoleic acid + 0.002 8,11-eicosadienoic acid + 0.002 9-eicosenoic acid + 0.002 9-heptadecylenic acid + 0.002 adrenic acid + 0.0136 arachidonate + 0.002 behenic acid + 0.002 cerotic acid + 0.002 cis-cetoleic acid + 0.002 cis-erucic acid + 0.002 cis-gondoic acid + 0.0453 cis-vaccenic acid + 0.003 DHA + 0.002 dihomo-gamma-linolenate + 0.002 DPA + 0.002 eicosanoate + 0.002 elaidate + 0.0068 EPA + 0.002 gamma-linolenate + 0.002 henicosanoic acid + 0.002 lauric acid + 0.002 lignocerate + 0.025 linoleate + 0.0075 linolenate + 0.002 margaric acid + 0.002 mead acid + 0.011 myristic acid + 0.002 nervonic acid + 0.002 nonadecylic acid + 0.061 oleate + 0.002 omega-3-arachidonic acid + 0.557 palmitate + 0.0358 palmitolate + 0.002 pentadecylic acid + 0.002 physeteric acid + 0.138 stearate + 0.002 stearidonic acid + 0.002 tricosanoic acid + 0.002 tridecylic acid + 0.002 ximenic acid in the system. HMR_0692, no gene assigned.
- 0.19 1,2-diacylglycerol-LD-TAG pool + 0.0014 1-acyl-PE pool + 0.0024 1-radyl-2-acyl-sn-glycero-3-phosphocholine + 0.0006 2-lysolecithin pool + 0.005 cholesterol + 0.34 cholesterol-ester pool + 0.005 fatty acid-LD-TG1 pool + 0.0008 O-1-alk-1-enyl-2-acyl-sn-glycero-3-phosphoethanolamine + 0.0092 PC-LD pool + 0.0034 PE-LD pool + 0.0016 PI pool + 0.0002 PS-LD pool + 0.0004 SM pool + 0.44 TAG-LD pool => lipid droplet in the system. HMR_0031, encoded by PLIN3 or FITM1 or PLIN2 or PLIN4 or PLIN1 or BSCL2 or CIDEA or FITM2.
- lipid droplet => 0.19 1,2-diacylglycerol-LD-TAG pool + 0.0014 1-acyl-PE pool + 0.0024 1-radyl-2-acyl-sn-glycero-3-phosphocholine + 0.0006 2-lysolecithin pool + 0.005 cholesterol + 0.34 cholesterol-ester pool + 0.005 fatty acid-LD-TG1 pool + 0.0008 O-1-alk-1-enyl-2-acyl-sn-glycero-3-phosphoethanolamine + 0.0092 PC-LD pool + 0.0034 PE-LD pool + 0.0016 PI pool + 0.0002 PS-LD pool + 0.0004 SM pool + 0.44 TAG-LD pool in the system. HMR_0032, encoded by PRKACA or PRKACB or PRKACG or FABP4 or PPP1CA or PPP1CC or PPP1CB.
- 25 2-lysolecithin pool + apoB100 + 110 CDP-diacylglycerol-LD-PI pool + 680 cholesterol + 1515 cholesterol-ester pool + 425 PC-LD pool + 30 PE-LD pool + 160 SM pool => LDL in the system. HMR_5239, no gene assigned.
- LDL => 680 cholesterol + 1515 cholesterol-ester pool + LDL remnant in the system. HMR_0014 (EC 3.1.1.34), encoded by LPL.
- 2 apoA1 + 20 cholesterol + 160 cholesterol-ester pool + 90 PC-LD pool + 25 PE-LD pool + 30 PS-LD pool + 75 SM pool => HDL in the system. HMR_5234, no gene assigned.
- HDL => 20 cholesterol + 160 cholesterol-ester pool + HDL remnant in the system. HMR_0013 (EC 3.1.1.34), encoded by LPL.
- 165 2-lysolecithin pool + apoB100 + 7 apoE + 500 cholesterol + 1645 cholesterol-ester pool + 2165 PC-LD pool + 185 PE-LD pool + PI pool + 755 SM pool + 10385 TAG-LD pool => VLDL in the system. HMR_5244, no gene assigned.
- HDL remnant => 2 apoA1 + 20 cholesterol + 160 cholesterol-ester pool + 90 PC-LD pool + 25 PE-LD pool + 30 PS-LD pool + 75 SM pool in the system. HMR_5233, no gene assigned.
- 0.5 bile-PC pool + 0.25 PC-LD pool + 0.25 PE-LD pool => phospholipids extracellular pool in the system. HMR_0477, no gene assigned.
- LDL remnant => 25 2-lysolecithin pool + apoB100 + 110 CDP-diacylglycerol-LD-PI pool + 680 cholesterol + 1515 cholesterol-ester pool + 425 PC-LD pool + 30 PE-LD pool + 160 SM pool in the system. HMR_5238, no gene assigned.
- 0.5 fatty acid-chylomicron pool + 0.5 fatty acid-VLDL pool => fatty acid-uptake pool in the system. HMR_0011, no gene assigned.
- fatty acid-uptake pool => 0.0001 (10Z)-heptadecenoic acid + 0.0001 (11Z,14Z)-eicosadienoic acid + 0.0001 (11Z,14Z,17Z)-eicosatrienoic acid + 0.0001 (13Z)-eicosenoic acid + 0.0001 (13Z)-octadecenoic acid + 0.0001 (13Z,16Z)-docosadienoic acid + 0.0001 (4Z,7Z,10Z,13Z,16Z)-DPA + 0.0001 (6Z,9Z)-octadecadienoic acid + 0.0001 (6Z,9Z,12Z,15Z,18Z)-TPA + 0.0001 (6Z,9Z,12Z,15Z,18Z,21Z)-THA + 0.0001 (7Z)-octadecenoic acid + 0.0001 (7Z)-tetradecenoic acid + 0.0001 (9E)-tetradecenoic acid + 0.0001 (9Z,12Z,15Z,18Z)-TTA + 0.0001 (9Z,12Z,15Z,18Z,21Z)-TPA + 0.0001 10,13,16,19-docosatetraenoic acid + 0.0001 10,13,16-docosatriynoic acid + 0.0001 12,15,18,21-tetracosatetraenoic acid + 0.0001 13,16,19-docosatrienoic acid + 0.0001 7-palmitoleic acid + 0.0001 8,11-eicosadienoic acid + 0.0001 9-eicosenoic acid + 0.0001 9-heptadecylenic acid + 0.0001 adrenic acid + 0.0082 arachidonate + 0.0001 behenic acid + 0.0001 cerotic acid + 0.0001 cis-cetoleic acid + 0.0001 cis-erucic acid + 0.0001 cis-gondoic acid + 0.0001 cis-vaccenic acid + 0.0041 DHA + 0.002 dihomo-gamma-linolenate + 0.0001 DPA + 0.0001 eicosanoate + 0.0001 elaidate + 0.001 EPA + 0.0001 gamma-linolenate + 0.0001 henicosanoic acid + 0.0001 lauric acid + 0.0001 lignocerate + 0.1535 linoleate + 0.0092 linolenate + 0.0001 margaric acid + 0.0001 mead acid + 0.0338 myristic acid + 0.0001 nervonic acid + 0.0001 nonadecylic acid + 0.3837 oleate + 0.0001 omega-3-arachidonic acid + 0.3015 palmitate + 0.0522 palmitolate + 0.0001 pentadecylic acid + 0.0001 physeteric acid + 0.046 stearate + 0.0001 stearidonic acid + 0.0001 tricosanoic acid + 0.0001 tridecylic acid + 0.0001 ximenic acid in the system. HMR_0012, no gene assigned.
- 0.0001 (10Z)-heptadecenoyl-CoA + 0.0001 (11Z)-docosenoyl-CoA + 0.0001 (11Z)-eicosenoyl-CoA + 0.0001 (11Z,14Z)-eicosadienoyl-CoA + 0.0001 (11Z,14Z,17Z)-eicosatrienoyl-CoA + 0.0001 (13Z)-docosenoyl-CoA + 0.0001 (13Z)-eicosenoyl-CoA + 0.0001 (13Z)-octadecenoyl-CoA + 0.0001 (13Z,16Z)-docosadienoyl-CoA + 0.0001 (15Z)-tetracosenoyl-CoA + 0.0008 (4Z,7Z,10Z,13Z,16Z)-docosapentaenoyl-CoA + 0.0268 (4Z,7Z,10Z,13Z,16Z,19Z)-docosahexaenoyl-CoA + 0.0001 (5Z,8Z,11Z)-eicosatrienoyl-CoA + 0.0068 (5Z,8Z,11Z,14Z,17Z)-eicosapentaenoyl-CoA + 0.0001 (6Z,9Z)-octadecadienoyl-CoA + 0.0024 (6Z,9Z,12Z,15Z)-octadecatetraenoyl-CoA + 0.0001 (6Z,9Z,12Z,15Z,18Z)-tetracosapentaenoyl-CoA + 0.0001 (6Z,9Z,12Z,15Z,18Z,21Z)-tetracosahexaenoyl-CoA + 0.0001 (7Z)-octadecenoyl-CoA + 0.0001 (7Z)-tetradecenoyl-CoA + 0.0008 (7Z,10Z,13Z,16Z)-docosatetraenoyl-CoA + 0.0053 (7Z,10Z,13Z,16Z,19Z)-docosapentaenoyl-CoA + 0.0001 (8Z,11Z)-eicosadienoyl-CoA + 0.0001 (8Z,11Z,14Z,17Z)-eicosatetraenoyl-CoA + 0.0001 (9E)-octadecenoyl-CoA + 0.0001 (9E)-tetradecenoyl-CoA + 0.0001 (9Z,12Z,15Z,18Z)-tetracosatetraenoyl-CoA + 0.0001 (9Z,12Z,15Z,18Z,21Z)-tetracosapentaenoyl-CoA + 0.0001 10,13,16,19-docosatetraenoyl-CoA + 0.0001 10,13,16-docosatrienoyl-CoA + 0.0001 12,15,18,21-tetracosatetraenoyl-CoA + 0.0001 13,16,19-docosatrienoyl-CoA + 0.0001 5-tetradecenoyl-CoA + 0.0288 7-hexadecenoyl-CoA + 0.0001 9-eicosenoyl-CoA + 0.0001 9-heptadecenoyl-CoA + 0.0544 arachidonyl-CoA + 0.0241 cis-vaccenoyl-CoA + 0.0091 dihomo-gamma-linolenoyl-CoA + 0.0001 docosanoyl-CoA + 0.0001 eicosanoyl-CoA + 0.0048 gamma-linolenoyl-CoA + 0.0001 heneicosanoyl-CoA + 0.0001 heptadecanoyl-CoA + 0.0001 hexacosanoyl-CoA + 0.0001 hexacosenoyl-CoA + 0.0001 lauroyl-CoA + 0.0031 linolenoyl-CoA + 0.16 linoleoyl-CoA + 0.0174 myristoyl-CoA + 0.0001 nonadecanoyl-CoA + 0.2632 oleoyl-CoA + 0.0001 palmitoleoyl-CoA + 0.27 palmitoyl-CoA + 0.0001 pentadecanoyl-CoA + 0.118 stearoyl-CoA + 0.0001 tetracosanoyl-CoA + 0.0001 tricosanoyl-CoA + 0.0001 tridecanoyl-CoA => acyl-CoA-CL pool in the system. HMR_0545, no gene assigned.
- 0.0001 (10Z)-heptadecenoyl-CoA + 0.0001 (11Z)-docosenoyl-CoA + 0.0001 (11Z)-eicosenoyl-CoA + 0.0001 (11Z,14Z)-eicosadienoyl-CoA + 0.0001 (11Z,14Z,17Z)-eicosatrienoyl-CoA + 0.0001 (13Z)-docosenoyl-CoA + 0.0001 (13Z)-eicosenoyl-CoA + 0.0001 (13Z)-octadecenoyl-CoA + 0.0001 (13Z,16Z)-docosadienoyl-CoA + 0.0001 (15Z)-tetracosenoyl-CoA + 0.0016 (4Z,7Z,10Z,13Z,16Z)-docosapentaenoyl-CoA + 0.0081 (4Z,7Z,10Z,13Z,16Z,19Z)-docosahexaenoyl-CoA + 0.0001 (5Z,8Z,11Z)-eicosatrienoyl-CoA + 0.0003 (5Z,8Z,11Z,14Z,17Z)-eicosapentaenoyl-CoA + 0.0001 (6Z,9Z)-octadecadienoyl-CoA + 0.0025 (6Z,9Z,12Z,15Z)-octadecatetraenoyl-CoA + 0.0001 (6Z,9Z,12Z,15Z,18Z)-tetracosapentaenoyl-CoA + 0.0001 (6Z,9Z,12Z,15Z,18Z,21Z)-tetracosahexaenoyl-CoA + 0.0001 (7Z)-octadecenoyl-CoA + 0.0001 (7Z)-tetradecenoyl-CoA + 0.0032 (7Z,10Z,13Z,16Z)-docosatetraenoyl-CoA + 0.0018 (7Z,10Z,13Z,16Z,19Z)-docosapentaenoyl-CoA + 0.0001 (8Z,11Z)-eicosadienoyl-CoA + 0.0001 (8Z,11Z,14Z,17Z)-eicosatetraenoyl-CoA + 0.0001 (9E)-octadecenoyl-CoA + 0.0001 (9E)-tetradecenoyl-CoA + 0.0001 (9Z,12Z,15Z,18Z)-tetracosatetraenoyl-CoA + 0.0001 (9Z,12Z,15Z,18Z,21Z)-tetracosapentaenoyl-CoA + 0.0001 10,13,16,19-docosatetraenoyl-CoA + 0.0001 10,13,16-docosatrienoyl-CoA + 0.0001 12,15,18,21-tetracosatetraenoyl-CoA + 0.0001 13,16,19-docosatrienoyl-CoA + 0.0001 5-tetradecenoyl-CoA + 0.0229 7-hexadecenoyl-CoA + 0.0001 9-eicosenoyl-CoA + 0.0001 9-heptadecenoyl-CoA + 0.0521 arachidonyl-CoA + 0.0217 cis-vaccenoyl-CoA + 0.0023 dihomo-gamma-linolenoyl-CoA + 0.0001 docosanoyl-CoA + 0.0001 eicosanoyl-CoA + 0.003 gamma-linolenoyl-CoA + 0.0001 heneicosanoyl-CoA + 0.0001 heptadecanoyl-CoA + 0.0001 hexacosanoyl-CoA + 0.0001 hexacosenoyl-CoA + 0.0001 lauroyl-CoA + 0.0119 linolenoyl-CoA + 0.281 linoleoyl-CoA + 0.0024 myristoyl-CoA + 0.0001 nonadecanoyl-CoA + 0.4226 oleoyl-CoA + 0.0001 palmitoleoyl-CoA + 0.12 palmitoyl-CoA + 0.0001 pentadecanoyl-CoA + 0.0384 stearoyl-CoA + 0.0001 tetracosanoyl-CoA + 0.0001 tricosanoyl-CoA + 0.0001 tridecanoyl-CoA => acyl-CoA-LD-TG2 pool in the system. HMR_0546, no gene assigned.
- 0.0001 (10Z)-heptadecenoyl-CoA + 0.0001 (11Z)-docosenoyl-CoA + 0.0001 (11Z)-eicosenoyl-CoA + 0.0001 (11Z,14Z)-eicosadienoyl-CoA + 0.0001 (11Z,14Z,17Z)-eicosatrienoyl-CoA + 0.0001 (13Z)-docosenoyl-CoA + 0.0001 (13Z)-eicosenoyl-CoA + 0.0001 (13Z)-octadecenoyl-CoA + 0.0001 (13Z,16Z)-docosadienoyl-CoA + 0.0001 (15Z)-tetracosenoyl-CoA + 0.0011 (4Z,7Z,10Z,13Z,16Z)-docosapentaenoyl-CoA + 0.0221 (4Z,7Z,10Z,13Z,16Z,19Z)-docosahexaenoyl-CoA + 0.0001 (5Z,8Z,11Z)-eicosatrienoyl-CoA + 0.0035 (5Z,8Z,11Z,14Z,17Z)-eicosapentaenoyl-CoA + 0.0001 (6Z,9Z)-octadecadienoyl-CoA + 0.0026 (6Z,9Z,12Z,15Z)-octadecatetraenoyl-CoA + 0.0001 (6Z,9Z,12Z,15Z,18Z)-tetracosapentaenoyl-CoA + 0.0001 (6Z,9Z,12Z,15Z,18Z,21Z)-tetracosahexaenoyl-CoA + 0.0001 (7Z)-octadecenoyl-CoA + 0.0001 (7Z)-tetradecenoyl-CoA + 0.0022 (7Z,10Z,13Z,16Z)-docosatetraenoyl-CoA + 0.0038 (7Z,10Z,13Z,16Z,19Z)-docosapentaenoyl-CoA + 0.0001 (8Z,11Z)-eicosadienoyl-CoA + 0.0001 (8Z,11Z,14Z,17Z)-eicosatetraenoyl-CoA + 0.0001 (9E)-octadecenoyl-CoA + 0.0001 (9E)-tetradecenoyl-CoA + 0.0001 (9Z,12Z,15Z,18Z)-tetracosatetraenoyl-CoA + 0.0001 (9Z,12Z,15Z,18Z,21Z)-tetracosapentaenoyl-CoA + 0.0001 10,13,16,19-docosatetraenoyl-CoA + 0.0001 10,13,16-docosatrienoyl-CoA + 0.0001 12,15,18,21-tetracosatetraenoyl-CoA + 0.0001 13,16,19-docosatrienoyl-CoA + 0.0001 5-tetradecenoyl-CoA + 0.014 7-hexadecenoyl-CoA + 0.0001 9-eicosenoyl-CoA + 0.0001 9-heptadecenoyl-CoA + 0.0264 arachidonyl-CoA + 0.0194 cis-vaccenoyl-CoA + 0.0141 dihomo-gamma-linolenoyl-CoA + 0.0001 docosanoyl-CoA + 0.0001 eicosanoyl-CoA + 0.0081 gamma-linolenoyl-CoA + 0.0001 heneicosanoyl-CoA + 0.0001 heptadecanoyl-CoA + 0.0001 hexacosanoyl-CoA + 0.0001 hexacosenoyl-CoA + 0.0001 lauroyl-CoA + 0.0023 linolenoyl-CoA + 0.278 linoleoyl-CoA + 0.003 myristoyl-CoA + 0.0001 nonadecanoyl-CoA + 0.4519 oleoyl-CoA + 0.0001 palmitoleoyl-CoA + 0.0849 palmitoyl-CoA + 0.0001 pentadecanoyl-CoA + 0.0584 stearoyl-CoA + 0.0001 tetracosanoyl-CoA + 0.0001 tricosanoyl-CoA + 0.0001 tridecanoyl-CoA => acyl-CoA-LD-TG3 pool in the system. HMR_0547, no gene assigned.
- 0.0005 (10Z)-heptadecenoyl-CoA + 0.0005 (11Z)-docosenoyl-CoA + 0.0005 (11Z)-eicosenoyl-CoA + 0.0005 (11Z,14Z)-eicosadienoyl-CoA + 0.0005 (11Z,14Z,17Z)-eicosatrienoyl-CoA + 0.0005 (13Z)-docosenoyl-CoA + 0.0005 (13Z)-eicosenoyl-CoA + 0.0005 (13Z)-octadecenoyl-CoA + 0.0005 (13Z,16Z)-docosadienoyl-CoA + 0.0005 (15Z)-tetracosenoyl-CoA + 0.0039 (4Z,7Z,10Z,13Z,16Z)-docosapentaenoyl-CoA + 0.0252 (4Z,7Z,10Z,13Z,16Z,19Z)-docosahexaenoyl-CoA + 0.0005 (5Z,8Z,11Z)-eicosatrienoyl-CoA + 0.0109 (5Z,8Z,11Z,14Z,17Z)-eicosapentaenoyl-CoA + 0.0005 (6Z,9Z)-octadecadienoyl-CoA + 0.0026 (6Z,9Z,12Z,15Z)-octadecatetraenoyl-CoA + 0.0005 (6Z,9Z,12Z,15Z,18Z)-tetracosapentaenoyl-CoA + 0.0005 (6Z,9Z,12Z,15Z,18Z,21Z)-tetracosahexaenoyl-CoA + 0.0005 (7Z)-octadecenoyl-CoA + 0.0005 (7Z)-tetradecenoyl-CoA + 0.0011 (7Z,10Z,13Z,16Z)-docosatetraenoyl-CoA + 0.0056 (7Z,10Z,13Z,16Z,19Z)-docosapentaenoyl-CoA + 0.0005 (8Z,11Z)-eicosadienoyl-CoA + 0.0178 (8Z,11Z,14Z,17Z)-eicosatetraenoyl-CoA + 0.0005 (9E)-octadecenoyl-CoA + 0.0005 (9E)-tetradecenoyl-CoA + 0.0005 (9Z,12Z,15Z,18Z)-tetracosatetraenoyl-CoA + 0.0005 (9Z,12Z,15Z,18Z,21Z)-tetracosapentaenoyl-CoA + 0.0005 10,13,16,19-docosatetraenoyl-CoA + 0.0005 10,13,16-docosatrienoyl-CoA + 0.0005 12,15,18,21-tetracosatetraenoyl-CoA + 0.0005 13,16,19-docosatrienoyl-CoA + 0.0005 5-tetradecenoyl-CoA + 0.0105 7-hexadecenoyl-CoA + 0.0005 9-eicosenoyl-CoA + 0.0005 9-heptadecenoyl-CoA + 0.0709 arachidonyl-CoA + 0.0271 cis-vaccenoyl-CoA + 0.0228 dihomo-gamma-linolenoyl-CoA + 0.0005 docosanoyl-CoA + 0.0005 eicosanoyl-CoA + 0.0036 gamma-linolenoyl-CoA + 0.0005 heneicosanoyl-CoA + 0.0005 heptadecanoyl-CoA + 0.0005 hexacosanoyl-CoA + 0.0005 hexacosenoyl-CoA + 0.0005 lauroyl-CoA + 0.0047 linolenoyl-CoA + 0.2479 linoleoyl-CoA + 0.0054 myristoyl-CoA + 0.0005 nonadecanoyl-CoA + 0.1143 oleoyl-CoA + 0.0005 palmitoleoyl-CoA + 0.2781 palmitoyl-CoA + 0.0005 pentadecanoyl-CoA + 0.1271 stearoyl-CoA + 0.0005 tetracosanoyl-CoA + 0.0005 tricosanoyl-CoA + 0.0005 tridecanoyl-CoA => acyl-CoA-LD-PC pool in the system. HMR_0548, no gene assigned.
- 0.0005 (10Z)-heptadecenoyl-CoA + 0.0005 (11Z)-docosenoyl-CoA + 0.0005 (11Z)-eicosenoyl-CoA + 0.0005 (11Z,14Z)-eicosadienoyl-CoA + 0.0005 (11Z,14Z,17Z)-eicosatrienoyl-CoA + 0.0005 (13Z)-docosenoyl-CoA + 0.0005 (13Z)-eicosenoyl-CoA + 0.0005 (13Z)-octadecenoyl-CoA + 0.0005 (13Z,16Z)-docosadienoyl-CoA + 0.0005 (15Z)-tetracosenoyl-CoA + 0.0052 (4Z,7Z,10Z,13Z,16Z)-docosapentaenoyl-CoA + 0.0459 (4Z,7Z,10Z,13Z,16Z,19Z)-docosahexaenoyl-CoA + 0.0005 (5Z,8Z,11Z)-eicosatrienoyl-CoA + 0.0221 (5Z,8Z,11Z,14Z,17Z)-eicosapentaenoyl-CoA + 0.0005 (6Z,9Z)-octadecadienoyl-CoA + 0.0025 (6Z,9Z,12Z,15Z)-octadecatetraenoyl-CoA + 0.0005 (6Z,9Z,12Z,15Z,18Z)-tetracosapentaenoyl-CoA + 0.0005 (6Z,9Z,12Z,15Z,18Z,21Z)-tetracosahexaenoyl-CoA + 0.0005 (7Z)-octadecenoyl-CoA + 0.0005 (7Z)-tetradecenoyl-CoA + 0.0007 (7Z,10Z,13Z,16Z)-docosatetraenoyl-CoA + 0.0067 (7Z,10Z,13Z,16Z,19Z)-docosapentaenoyl-CoA + 0.0005 (8Z,11Z)-eicosadienoyl-CoA + 0.0163 (8Z,11Z,14Z,17Z)-eicosatetraenoyl-CoA + 0.0005 (9E)-octadecenoyl-CoA + 0.0005 (9E)-tetradecenoyl-CoA + 0.0005 (9Z,12Z,15Z,18Z)-tetracosatetraenoyl-CoA + 0.0005 (9Z,12Z,15Z,18Z,21Z)-tetracosapentaenoyl-CoA + 0.0005 10,13,16,19-docosatetraenoyl-CoA + 0.0005 10,13,16-docosatrienoyl-CoA + 0.0005 12,15,18,21-tetracosatetraenoyl-CoA + 0.0005 13,16,19-docosatrienoyl-CoA + 0.0005 5-tetradecenoyl-CoA + 0.0327 7-hexadecenoyl-CoA + 0.0005 9-eicosenoyl-CoA + 0.0005 9-heptadecenoyl-CoA + 0.2125 arachidonyl-CoA + 0.0285 cis-vaccenoyl-CoA + 0.0411 dihomo-gamma-linolenoyl-CoA + 0.0005 docosanoyl-CoA + 0.0005 eicosanoyl-CoA + 0.0011 gamma-linolenoyl-CoA + 0.0005 heneicosanoyl-CoA + 0.0005 heptadecanoyl-CoA + 0.0005 hexacosanoyl-CoA + 0.0005 hexacosenoyl-CoA + 0.0005 lauroyl-CoA + 0.0166 linolenoyl-CoA + 0.1312 linoleoyl-CoA + 0.0319 myristoyl-CoA + 0.0005 nonadecanoyl-CoA + 0.0619 oleoyl-CoA + 0.0005 palmitoleoyl-CoA + 0.1243 palmitoyl-CoA + 0.0005 pentadecanoyl-CoA + 0.1983 stearoyl-CoA + 0.0005 tetracosanoyl-CoA + 0.0005 tricosanoyl-CoA + 0.0005 tridecanoyl-CoA => acyl-CoA-LD-PE pool in the system. HMR_0549, no gene assigned.
- 0.0005 (10Z)-heptadecenoyl-CoA + 0.0005 (11Z)-docosenoyl-CoA + 0.0005 (11Z)-eicosenoyl-CoA + 0.0005 (11Z,14Z)-eicosadienoyl-CoA + 0.0005 (11Z,14Z,17Z)-eicosatrienoyl-CoA + 0.0005 (13Z)-docosenoyl-CoA + 0.0005 (13Z)-eicosenoyl-CoA + 0.0005 (13Z)-octadecenoyl-CoA + 0.0005 (13Z,16Z)-docosadienoyl-CoA + 0.0005 (15Z)-tetracosenoyl-CoA + 0.0055 (4Z,7Z,10Z,13Z,16Z)-docosapentaenoyl-CoA + 0.0931 (4Z,7Z,10Z,13Z,16Z,19Z)-docosahexaenoyl-CoA + 0.0005 (5Z,8Z,11Z)-eicosatrienoyl-CoA + 0.0286 (5Z,8Z,11Z,14Z,17Z)-eicosapentaenoyl-CoA + 0.0005 (6Z,9Z)-octadecadienoyl-CoA + 0.0025 (6Z,9Z,12Z,15Z)-octadecatetraenoyl-CoA + 0.0005 (6Z,9Z,12Z,15Z,18Z)-tetracosapentaenoyl-CoA + 0.0005 (6Z,9Z,12Z,15Z,18Z,21Z)-tetracosahexaenoyl-CoA + 0.0005 (7Z)-octadecenoyl-CoA + 0.0005 (7Z)-tetradecenoyl-CoA + 0.0043 (7Z,10Z,13Z,16Z)-docosatetraenoyl-CoA + 0.0329 (7Z,10Z,13Z,16Z,19Z)-docosapentaenoyl-CoA + 0.0005 (8Z,11Z)-eicosadienoyl-CoA + 0.0174 (8Z,11Z,14Z,17Z)-eicosatetraenoyl-CoA + 0.0005 (9E)-octadecenoyl-CoA + 0.0005 (9E)-tetradecenoyl-CoA + 0.0005 (9Z,12Z,15Z,18Z)-tetracosatetraenoyl-CoA + 0.0005 (9Z,12Z,15Z,18Z,21Z)-tetracosapentaenoyl-CoA + 0.0005 10,13,16,19-docosatetraenoyl-CoA + 0.0005 10,13,16-docosatrienoyl-CoA + 0.0005 12,15,18,21-tetracosatetraenoyl-CoA + 0.0005 13,16,19-docosatrienoyl-CoA + 0.0005 5-tetradecenoyl-CoA + 0.0058 7-hexadecenoyl-CoA + 0.0005 9-eicosenoyl-CoA + 0.0005 9-heptadecenoyl-CoA + 0.2005 arachidonyl-CoA + 0.0131 cis-vaccenoyl-CoA + 0.0089 dihomo-gamma-linolenoyl-CoA + 0.0005 docosanoyl-CoA + 0.0005 eicosanoyl-CoA + 0.0011 gamma-linolenoyl-CoA + 0.0005 heneicosanoyl-CoA + 0.0005 heptadecanoyl-CoA + 0.0005 hexacosanoyl-CoA + 0.0005 hexacosenoyl-CoA + 0.0005 lauroyl-CoA + 0.0035 linolenoyl-CoA + 0.0177 linoleoyl-CoA + 0.0055 myristoyl-CoA + 0.0005 nonadecanoyl-CoA + 0.0323 oleoyl-CoA + 0.0005 palmitoleoyl-CoA + 0.0337 palmitoyl-CoA + 0.0005 pentadecanoyl-CoA + 0.4731 stearoyl-CoA + 0.0005 tetracosanoyl-CoA + 0.0005 tricosanoyl-CoA + 0.0005 tridecanoyl-CoA => acyl-CoA-LD-PS pool in the system. HMR_0550, no gene assigned.
- 0.0005 (10Z)-heptadecenoyl-CoA + 0.0005 (11Z)-docosenoyl-CoA + 0.0005 (11Z)-eicosenoyl-CoA + 0.0005 (11Z,14Z)-eicosadienoyl-CoA + 0.0005 (11Z,14Z,17Z)-eicosatrienoyl-CoA + 0.0005 (13Z)-docosenoyl-CoA + 0.0005 (13Z)-eicosenoyl-CoA + 0.0005 (13Z)-octadecenoyl-CoA + 0.0005 (13Z,16Z)-docosadienoyl-CoA + 0.0005 (15Z)-tetracosenoyl-CoA + 0.0124 (4Z,7Z,10Z,13Z,16Z)-docosapentaenoyl-CoA + 0.0269 (4Z,7Z,10Z,13Z,16Z,19Z)-docosahexaenoyl-CoA + 0.0005 (5Z,8Z,11Z)-eicosatrienoyl-CoA + 0.0043 (5Z,8Z,11Z,14Z,17Z)-eicosapentaenoyl-CoA + 0.0005 (6Z,9Z)-octadecadienoyl-CoA + 0.0027 (6Z,9Z,12Z,15Z)-octadecatetraenoyl-CoA + 0.0005 (6Z,9Z,12Z,15Z,18Z)-tetracosapentaenoyl-CoA + 0.0005 (6Z,9Z,12Z,15Z,18Z,21Z)-tetracosahexaenoyl-CoA + 0.0005 (7Z)-octadecenoyl-CoA + 0.0005 (7Z)-tetradecenoyl-CoA + 0.0031 (7Z,10Z,13Z,16Z)-docosatetraenoyl-CoA + 0.0101 (7Z,10Z,13Z,16Z,19Z)-docosapentaenoyl-CoA + 0.0005 (8Z,11Z)-eicosadienoyl-CoA + 0.0179 (8Z,11Z,14Z,17Z)-eicosatetraenoyl-CoA + 0.0005 (9E)-octadecenoyl-CoA + 0.0005 (9E)-tetradecenoyl-CoA + 0.0005 (9Z,12Z,15Z,18Z)-tetracosatetraenoyl-CoA + 0.0005 (9Z,12Z,15Z,18Z,21Z)-tetracosapentaenoyl-CoA + 0.0005 10,13,16,19-docosatetraenoyl-CoA + 0.0005 10,13,16-docosatrienoyl-CoA + 0.0005 12,15,18,21-tetracosatetraenoyl-CoA + 0.0005 13,16,19-docosatrienoyl-CoA + 0.0005 5-tetradecenoyl-CoA + 0.0053 7-hexadecenoyl-CoA + 0.0005 9-eicosenoyl-CoA + 0.0005 9-heptadecenoyl-CoA + 0.2118 arachidonyl-CoA + 0.0266 cis-vaccenoyl-CoA + 0.0228 dihomo-gamma-linolenoyl-CoA + 0.0005 docosanoyl-CoA + 0.0005 eicosanoyl-CoA + 0.0012 gamma-linolenoyl-CoA + 0.0005 heneicosanoyl-CoA + 0.0005 heptadecanoyl-CoA + 0.0005 hexacosanoyl-CoA + 0.0005 hexacosenoyl-CoA + 0.0005 lauroyl-CoA + 0.0019 linolenoyl-CoA + 0.0678 linoleoyl-CoA + 0.0056 myristoyl-CoA + 0.0005 nonadecanoyl-CoA + 0.136 oleoyl-CoA + 0.0005 palmitoleoyl-CoA + 0.0678 palmitoyl-CoA + 0.0005 pentadecanoyl-CoA + 0.3553 stearoyl-CoA + 0.0005 tetracosanoyl-CoA + 0.0005 tricosanoyl-CoA + 0.0005 tridecanoyl-CoA => acyl-CoA-LD-PI pool in the system. HMR_0551, no gene assigned.
- 0.002 (10Z)-heptadecenoyl-CoA + 0.002 (11Z)-docosenoyl-CoA + 0.002 (11Z)-eicosenoyl-CoA + 0.002 (11Z,14Z)-eicosadienoyl-CoA + 0.002 (11Z,14Z,17Z)-eicosatrienoyl-CoA + 0.002 (13Z)-docosenoyl-CoA + 0.002 (13Z)-eicosenoyl-CoA + 0.002 (13Z)-octadecenoyl-CoA + 0.002 (13Z,16Z)-docosadienoyl-CoA + 0.002 (15Z)-tetracosenoyl-CoA + 0.002 (4Z,7Z,10Z,13Z,16Z)-docosapentaenoyl-CoA + 0.003 (4Z,7Z,10Z,13Z,16Z,19Z)-docosahexaenoyl-CoA + 0.002 (5Z,8Z,11Z)-eicosatrienoyl-CoA + 0.0068 (5Z,8Z,11Z,14Z,17Z)-eicosapentaenoyl-CoA + 0.002 (6Z,9Z)-octadecadienoyl-CoA + 0.002 (6Z,9Z,12Z,15Z)-octadecatetraenoyl-CoA + 0.002 (6Z,9Z,12Z,15Z,18Z)-tetracosapentaenoyl-CoA + 0.002 (6Z,9Z,12Z,15Z,18Z,21Z)-tetracosahexaenoyl-CoA + 0.002 (7Z)-octadecenoyl-CoA + 0.002 (7Z)-tetradecenoyl-CoA + 0.002 (7Z,10Z,13Z,16Z)-docosatetraenoyl-CoA + 0.002 (7Z,10Z,13Z,16Z,19Z)-docosapentaenoyl-CoA + 0.002 (8Z,11Z)-eicosadienoyl-CoA + 0.002 (8Z,11Z,14Z,17Z)-eicosatetraenoyl-CoA + 0.002 (9E)-octadecenoyl-CoA + 0.002 (9E)-tetradecenoyl-CoA + 0.002 (9Z,12Z,15Z,18Z)-tetracosatetraenoyl-CoA + 0.002 (9Z,12Z,15Z,18Z,21Z)-tetracosapentaenoyl-CoA + 0.002 10,13,16,19-docosatetraenoyl-CoA + 0.002 10,13,16-docosatrienoyl-CoA + 0.002 12,15,18,21-tetracosatetraenoyl-CoA + 0.002 13,16,19-docosatrienoyl-CoA + 0.002 5-tetradecenoyl-CoA + 0.0358 7-hexadecenoyl-CoA + 0.002 9-eicosenoyl-CoA + 0.002 9-heptadecenoyl-CoA + 0.0136 arachidonyl-CoA + 0.0453 cis-vaccenoyl-CoA + 0.002 dihomo-gamma-linolenoyl-CoA + 0.002 docosanoyl-CoA + 0.002 eicosanoyl-CoA + 0.002 gamma-linolenoyl-CoA + 0.002 heneicosanoyl-CoA + 0.002 heptadecanoyl-CoA + 0.002 hexacosanoyl-CoA + 0.002 hexacosenoyl-CoA + 0.002 lauroyl-CoA + 0.0075 linolenoyl-CoA + 0.025 linoleoyl-CoA + 0.011 myristoyl-CoA + 0.002 nonadecanoyl-CoA + 0.061 oleoyl-CoA + 0.002 palmitoleoyl-CoA + 0.557 palmitoyl-CoA + 0.002 pentadecanoyl-CoA + 0.138 stearoyl-CoA + 0.002 tetracosanoyl-CoA + 0.002 tricosanoyl-CoA + 0.002 tridecanoyl-CoA => acyl-CoA-LD-SM pool in the system. HMR_0552, no gene assigned.
- 0.0001 (10Z)-heptadecenoyl-CoA + 0.0001 (11Z)-docosenoyl-CoA + 0.0001 (11Z)-eicosenoyl-CoA + 0.0001 (11Z,14Z)-eicosadienoyl-CoA + 0.0001 (11Z,14Z,17Z)-eicosatrienoyl-CoA + 0.0001 (13Z)-docosenoyl-CoA + 0.0001 (13Z)-eicosenoyl-CoA + 0.0001 (13Z)-octadecenoyl-CoA + 0.0001 (13Z,16Z)-docosadienoyl-CoA + 0.0001 (15Z)-tetracosenoyl-CoA + 0.0016 (4Z,7Z,10Z,13Z,16Z)-docosapentaenoyl-CoA + 0.0081 (4Z,7Z,10Z,13Z,16Z,19Z)-docosahexaenoyl-CoA + 0.0001 (5Z,8Z,11Z)-eicosatrienoyl-CoA + 0.0003 (5Z,8Z,11Z,14Z,17Z)-eicosapentaenoyl-CoA + 0.0001 (6Z,9Z)-octadecadienoyl-CoA + 0.0025 (6Z,9Z,12Z,15Z)-octadecatetraenoyl-CoA + 0.0001 (6Z,9Z,12Z,15Z,18Z)-tetracosapentaenoyl-CoA + 0.0001 (6Z,9Z,12Z,15Z,18Z,21Z)-tetracosahexaenoyl-CoA + 0.0001 (7Z)-octadecenoyl-CoA + 0.0001 (7Z)-tetradecenoyl-CoA + 0.0032 (7Z,10Z,13Z,16Z)-docosatetraenoyl-CoA + 0.0018 (7Z,10Z,13Z,16Z,19Z)-docosapentaenoyl-CoA + 0.0001 (8Z,11Z)-eicosadienoyl-CoA + 0.0001 (8Z,11Z,14Z,17Z)-eicosatetraenoyl-CoA + 0.0001 (9E)-octadecenoyl-CoA + 0.0001 (9E)-tetradecenoyl-CoA + 0.0001 (9Z,12Z,15Z,18Z)-tetracosatetraenoyl-CoA + 0.0001 (9Z,12Z,15Z,18Z,21Z)-tetracosapentaenoyl-CoA + 0.0001 10,13,16,19-docosatetraenoyl-CoA + 0.0001 10,13,16-docosatrienoyl-CoA + 0.0001 12,15,18,21-tetracosatetraenoyl-CoA + 0.0001 13,16,19-docosatrienoyl-CoA + 0.0001 5-tetradecenoyl-CoA + 0.0229 7-hexadecenoyl-CoA + 0.0001 9-eicosenoyl-CoA + 0.0001 9-heptadecenoyl-CoA + 0.0521 arachidonyl-CoA + 0.0217 cis-vaccenoyl-CoA + 0.0023 dihomo-gamma-linolenoyl-CoA + 0.0001 docosanoyl-CoA + 0.0001 eicosanoyl-CoA + 0.003 gamma-linolenoyl-CoA + 0.0001 heneicosanoyl-CoA + 0.0001 heptadecanoyl-CoA + 0.0001 hexacosanoyl-CoA + 0.0001 hexacosenoyl-CoA + 0.0001 lauroyl-CoA + 0.0119 linolenoyl-CoA + 0.281 linoleoyl-CoA + 0.0024 myristoyl-CoA + 0.0001 nonadecanoyl-CoA + 0.4226 oleoyl-CoA + 0.0001 palmitoleoyl-CoA + 0.12 palmitoyl-CoA + 0.0001 pentadecanoyl-CoA + 0.0384 stearoyl-CoA + 0.0001 tetracosanoyl-CoA + 0.0001 tricosanoyl-CoA + 0.0001 tridecanoyl-CoA => acyl-CoA-bile-PC pool in the system. HMR_0553, no gene assigned.